One subsystem of GCA_000018045.1 (dienerlab/2026_strain_course), a genome-scale metabolic model of an organism or community that the file does not name: 54 reactions and 13 genes.

reaction | equation | compartment | EC | gene rule | PMID
Succinate:CoA ligase (ADP-forming) | ATP + CoA + Succinate ⇌ Phosphate + ADP + Succinyl-CoA | cytosol | 6.2.1.5 | (CP000822_1_2006 or CP000822_1_3207) and (CP000822_1_2007 or CP000822_1_3208) | -
Succinyl-CoA:acetyl-CoA C-acyltransferase | CoA + 3-Oxoadipyl-CoA → Acetyl-CoA + Succinyl-CoA | cytosol | 2.3.1.16, 2.3.1.9 | CP000822_1_154 or CP000822_1_3508 or CP000822_1_369 or CP000822_1_457 | -
Propanoyl-CoA:(acceptor) 2,3-oxidoreductase | 2 H+ + FAD + Propionyl-CoA → Acrylyl-CoA + FADH2 | cytosol | 1.3.8.7 | - | -
3-Hydroxypropionyl-CoA hydro-lyase | 3-Hydroxypropanoyl-CoA ⇌ H2O + Acrylyl-CoA | cytosol | 4.2.1.17 | CP000822_1_155 or CP000822_1_370 | -
Palmitoyl-CoA:oxygen 2-oxidoreductase | H+ + FAD + Palmitoyl-CoA → FADH2 + (2E)-Hexadecenoyl-CoA | cytosol | 1.3.8.7 | CP000822_1_2470 | -
(S)-3-Hydroxyhexadecanoyl-CoA hydro-lyase | (S)-3-Hydroxyhexadecanoyl-CoA ⇌ H2O + (2E)-Hexadecenoyl-CoA | cytosol | 4.2.1.17 | CP000822_1_155 or CP000822_1_370 | -
(S)-3-Hydroxybutanoyl-CoA:NAD+ oxidoreductase | NAD + (S)-3-Hydroxybutyryl-CoA ⇌ H+ + NADH + Acetoacetyl-CoA | cytosol | 1.1.1.35 | CP000822_1_155 or CP000822_1_370 or CP000822_1_722 | -
Itaconate:CoA ligase (ADP-forming) | H+ + ATP + CoA + Itaconate ⇌ Phosphate + ADP + Itaconyl-CoA | cytosol | 6.2.1.5 | (CP000822_1_2006 or CP000822_1_3207) and (CP000822_1_2007 or CP000822_1_3208) | -
Octanoyl-CoA:oxygen 2-oxidoreductase | H+ + FAD + Octanoyl-CoA ⇌ FADH2 + (2E)-Octenoyl-CoA | cytosol | 1.3.8.7 | CP000822_1_2470 | -
(S)-Hydroxyoctanoyl-CoA hydro-lyase | (S)-Hydroxyoctanoyl-CoA ⇌ H2O + (2E)-Octenoyl-CoA | cytosol | 4.2.1.17 | CP000822_1_155 or CP000822_1_370 | -
Lauroyl-CoA:(acceptor) 2,3-oxidoreductase | H+ + FAD + Lauroyl-CoA ⇌ FADH2 + (2E)-Dodecenoyl-CoA | cytosol | 1.3.8.7 | CP000822_1_2470 | -
(S)-3-Hydroxydodecanoyl-CoA hydro-lyase | (S)-3-Hydroxydodecanoyl-CoA ⇌ H2O + (2E)-Dodecenoyl-CoA | cytosol | 4.2.1.17 | CP000822_1_155 or CP000822_1_370 | -
Tetradecanoyl-CoA:(acceptor) 2,3-oxidoreductase | H+ + FAD + Myristoyl-CoA ⇌ FADH2 + (2E)-Tetradecenoyl-CoA | cytosol | 1.3.8.7 | CP000822_1_2470 | -
(S)-3-Hydroxytetradecanoyl-CoA hydro-lyase | (S)-3-Hydroxytetradecanoyl-CoA ⇌ H2O + (2E)-Tetradecenoyl-CoA | cytosol | 4.2.1.17 | CP000822_1_155 or CP000822_1_370 | -
3-Methylbutanoyl-CoA:(acceptor) 2,3-oxidoreductase | H+ + FAD + Isovaleryl-CoA → FADH2 + Dimethylacryloyl-CoA | cytosol | 1.3.8.7 | CP000822_1_3039 | -
3-Hydroxyisopentyl-CoA hydro-lyase | 3-Hydroxyisovaleryl-CoA ⇌ H2O + H+ + Dimethylacryloyl-CoA | cytosol | 4.2.1.17 | CP000822_1_155 or CP000822_1_370 | -
(2S,3S)-3-Hydroxy-2-methylbutanoyl-CoA hydro-liase | 2-methyl-3-hydroxy-butyryl-CoA ⇌ H2O + Tiglyl-CoA | cytosol | 4.2.1.17 | CP000822_1_155 or CP000822_1_370 | -
Enoyl-CoA-hydratase-1 | H2O + H+ + Tiglyl-CoA ⇌ 3-Hydroxy-2-methyl-butyryl-CoA | cytosol | 4.2.1.17 | CP000822_1_155 or CP000822_1_370 | -
(S)-3-Hydroxyisobutyryl-CoA hydro-lyase | H2O + Methacrylyl-CoA ⇌ (S)-3-Hydroxyisobutyryl-CoA | cytosol | 4.2.1.17 | CP000822_1_155 or CP000822_1_370 | -
(S)-3-Hydroxyhexadecanoyl-CoA:NAD+ oxidoreductase | NAD + (S)-3-Hydroxyhexadecanoyl-CoA ⇌ H+ + NADH + 3-Oxopalmitoyl-CoA | cytosol | 1.1.1.35 | CP000822_1_155 or CP000822_1_370 or CP000822_1_722 | -
(S)-3-Hydroxydodecanoyl-CoA:NAD+ oxidoreductase | NAD + (S)-3-Hydroxydodecanoyl-CoA ⇌ H+ + NADH + 3-Oxododecanoyl-CoA | cytosol | 1.1.1.35 | CP000822_1_155 or CP000822_1_370 or CP000822_1_722 | -
(S)-Hydroxydecanoyl-CoA:NAD+ oxidoreductase | NAD + (S)-Hydroxydecanoyl-CoA ⇌ H+ + NADH + 3-Oxodecanoyl-CoA | cytosol | 1.1.1.35 | CP000822_1_155 or CP000822_1_370 or CP000822_1_722 | -
(S)-Hydroxydecanoyl-CoA hydro-lyase | (S)-Hydroxydecanoyl-CoA ⇌ H2O + (2E)-Decenoyl-CoA | cytosol | 4.2.1.17 | CP000822_1_155 or CP000822_1_370 | -
Decanoyl-CoA:(acceptor) 2,3-oxidoreductase | H+ + FAD + Decanoyl-CoA ⇌ FADH2 + (2E)-Decenoyl-CoA | cytosol | 1.3.8.7 | CP000822_1_2470 | -
(S)-Hydroxyoctanoyl-CoA:NAD+ oxidoreductase | NAD + (S)-Hydroxyoctanoyl-CoA ⇌ H+ + NADH + 3-Oxooctanoyl-CoA | cytosol | 1.1.1.35 | CP000822_1_155 or CP000822_1_370 or CP000822_1_722 | -
(S)-Hydroxyhexanoyl-CoA:NAD+ oxidoreductase | NAD + (S)-Hydroxyhexanoyl-CoA ⇌ H+ + NADH + 3-Oxohexanoyl-CoA | cytosol | 1.1.1.35 | CP000822_1_155 or CP000822_1_370 or CP000822_1_722 | -
(S)-Hydroxyhexanoyl-CoA hydro-lyase | (S)-Hydroxyhexanoyl-CoA ⇌ H2O + (2E)-Hexenoyl-CoA | cytosol | 4.2.1.17 | CP000822_1_155 or CP000822_1_370 | -
Hexanoyl-CoA:(acceptor) 2,3-oxidoreductase | H+ + FAD + Hexanoyl-CoA ⇌ FADH2 + (2E)-Hexenoyl-CoA | cytosol | 1.3.8.7 | - | -
3alpha,7alpha,24-trihydroxy-5beta-cholestanoyl-CoA:NAD+ oxidoreductase | NAD + 3alpha,7alpha,24-Trihydroxy-5beta-cholestanoyl-CoA ⇌ H+ + NADH + 3alpha,7alpha-Dihydroxy-5beta-24-oxocholestanoyl-CoA | cytosol | 1.1.1.35 | CP000822_1_155 or CP000822_1_370 or CP000822_1_722 | -
3alpha,7alpha,12alpha,24-tetrahydroxy-5beta-cholestanoyl-CoA:NAD+ oxidoreductase | NAD + 3alpha,7alpha,12alpha,24-Tetrahydroxy-5beta-cholestanoyl-CoA ⇌ H+ + NADH + 3alpha,7alpha,12alpha-Trihydroxy-5beta-24-oxocholestanoyl-CoA | cytosol | 1.1.1.35 | CP000822_1_155 or CP000822_1_370 or CP000822_1_722 | -
3alpha,7alpha,12alpha,24-tetrahydroxy-5beta-cholestanoyl-CoA:NAD+ oxidoreductase | NAD + (24R,25R)-3alpha,7alpha,12alpha,24-Tetrahydroxy-5beta-cholestan-26- oyl-CoA ⇌ H+ + NADH + 3alpha,7alpha,12alpha-Trihydroxy-5beta-24-oxocholestanoyl-CoA | cytosol | 1.1.1.35 | CP000822_1_155 or CP000822_1_370 or CP000822_1_722 | -
(3S)-3-Hydroxyacyl-CoA:NAD+ oxidoreductase | NAD + (Hydroxymethylphenyl)succinyl-CoA ⇌ H+ + NADH + Benzoylsuccinyl-CoA | cytosol | 1.1.1.35 | CP000822_1_155 or CP000822_1_370 or CP000822_1_722 | -
cis-2-Methyl-5-isopropylhexa-2,5-dienoyl-CoA hydro-lyase | H2O + cis-2-Methyl-5-isopropylhexa-2,5-dienoyl-CoA ⇌ 3-Hydroxy-2,6-dimethyl-5-methylene-heptanoyl-CoA | cytosol | 4.2.1.17 | CP000822_1_155 or CP000822_1_370 | -
trans-2-Methyl-5-isopropylhexa-2,5-dienoyl-CoA hydro-lyase | H2O + trans-2-Methyl-5-isopropylhexa-2,5-dienoyl-CoA ⇌ 3-Hydroxy-2,6-dimethyl-5-methylene-heptanoyl-CoA | cytosol | 4.2.1.17 | CP000822_1_155 or CP000822_1_370 | -
(S)-3-hydroxyacyl-CoA:NAD+ oxidoreductase | H+ + NADH + 3-Oxoadipyl-CoA → NAD + (3S)-3-Hydroxyadipyl-CoA | cytosol | 1.1.1.35 | CP000822_1_155 or CP000822_1_370 or CP000822_1_722 | -
(3S)-3-hydroxyacyl-CoA hydro-lyase | H2O + 5-Carboxy-2-pentenoyl-CoA ⇌ H+ + (3S)-3-Hydroxyadipyl-CoA | cytosol | 4.2.1.17 | CP000822_1_155 or CP000822_1_370 | -
(3S)-3-Hydroxyacyl-CoA:NAD+ oxidoreductase | NAD + (S)-3-Hydroxyacyl-CoA ⇌ H+ + NADH + 3-Oxoacyl-CoA | cytosol | 1.1.1.35 | CP000822_1_155 or CP000822_1_370 or CP000822_1_722 | -
(3S)-3-Hydroxyacyl-CoA hydro-lyase | (S)-3-Hydroxyacyl-CoA ⇌ H2O + trans-2-Enoyl-CoA | cytosol | 4.2.1.17 | CP000822_1_155 or CP000822_1_370 | -
(3R)-3-Hydroxyacyl-CoA hydro-lyase | (R)-3-Hydroxyacyl-CoA ⇌ H2O + cis-2,3-Dehydroacyl-CoA | cytosol | 4.2.1.17 | CP000822_1_155 or CP000822_1_370 | -
Propanoyl-CoA:(acceptor) 2,3-oxidoreductase | 2 H+ + Propionyl-CoA + Electron-transferring flavoprotein → Acrylyl-CoA + Reduced electron-transferring flavoprotein | cytosol | 1.3.8.7 | CP000822_1_2470 | -
(S)-3-Hydroxytetradecanoyl-CoA:NAD+ oxidoreductase | H+ + NADH + 3-Oxotetradecanoyl-CoA → NAD + (S)-3-Hydroxytetradecanoyl-CoA | cytosol | 1.1.1.35 | CP000822_1_155 or CP000822_1_370 or CP000822_1_722 | -
rxn07679 | 3-Hydroxy-OPC8-CoA ⇌ H2O + trans-2-Enoyl-OPC8-CoA | cytosol | 4.2.1.17 | CP000822_1_155 or CP000822_1_370 | -
rxn07680 | NAD + 3-Hydroxy-OPC8-CoA ⇌ H+ + NADH + 3-Oxo-OPC8-CoA | cytosol | 1.1.1.35 | CP000822_1_155 or CP000822_1_370 or CP000822_1_722 | -
rxn07683 | 3-Hydroxy-OPC6-CoA ⇌ H2O + trans-2-Enoyl-OPC6-CoA | cytosol | 4.2.1.17 | CP000822_1_155 or CP000822_1_370 | -
rxn07684 | NAD + 3-Hydroxy-OPC6-CoA ⇌ H+ + NADH + 3-Oxo-OPC6-CoA | cytosol | 1.1.1.35 | CP000822_1_155 or CP000822_1_370 or CP000822_1_722 | -
rxn07687 | 3-Hydroxy-OPC4-CoA ⇌ H2O + trans-2-Enoyl-OPC4-CoA | cytosol | 4.2.1.17 | CP000822_1_155 or CP000822_1_370 | -
rxn07688 | NAD + 3-Hydroxy-OPC4-CoA ⇌ H+ + NADH + 3-Oxo-OPC4-CoA | cytosol | 1.1.1.35 | CP000822_1_155 or CP000822_1_370 or CP000822_1_722 | -
3-hydroxy-5-methylhex-4-enoyl-CoA hydro-lyase | H2O + (2E)-5-Methylhexa-2,4-dienoyl-CoA ⇌ 3-Hydroxy-5-methylhex-4-enoyl-CoA | cytosol | 4.2.1.17 | CP000822_1_155 or CP000822_1_370 | -
3-hydroxy-5-methylhex-4-enoyl-CoA:NAD+ oxidoreductase | NAD + 3-Hydroxy-5-methylhex-4-enoyl-CoA ⇌ H+ + NADH + 5-Methyl-3-oxo-4-hexenoyl-CoA | cytosol | 1.1.1.35 | CP000822_1_155 or CP000822_1_370 or CP000822_1_722 | -
acyl-CoA dehydrogenase (octadecanoyl-CoA) | 2 H+ + FAD + strcoa → FADH2 + (2E)-Octadecenoyl-CoA | cytosol | 1.3.8.7 | CP000822_1_2470 | -
3-hydroxyacyl-CoA dehydratase (3-hydroxyoctadecanoyl-CoA) | (S)-3-Hydroxyoctadecanoyl-CoA ⇌ H2O + (2E)-Octadecenoyl-CoA | cytosol | 4.2.1.17 | CP000822_1_155 or CP000822_1_370 | -
3-hydroxyacyl-CoA dehydrogenase (3-oxooctadecanoyl-CoA) | NAD + (S)-3-Hydroxyoctadecanoyl-CoA → H+ + NADH + 3-Oxostearoyl-CoA | cytosol | 1.1.1.35 | CP000822_1_155 or CP000822_1_370 or CP000822_1_722 | -
Enoyl-CoA hydratase | H2O + H+ + Methacrylyl-CoA ⇌ 3-Hydroxyisobutyryl-CoA | cytosol | 4.2.1.17 | CP000822_1_155 or CP000822_1_370 | -
3-Hydroxy-2-methylpropanoate:NAD+ oxidoreductase | NAD + (2R)-3-hydroxy-2-methylpropanoate ⇌ H+ + NADH + (2S)-2-methyl-3-oxopropanoate | cytosol | 1.1.1.35 | CP000822_1_155 or CP000822_1_370 or CP000822_1_722 | -

Genes: CP000822_1_2006, CP000822_1_3207, CP000822_1_2007, CP000822_1_3208, CP000822_1_154, CP000822_1_3508, CP000822_1_369, CP000822_1_457, CP000822_1_2470, CP000822_1_155, CP000822_1_370, CP000822_1_722, CP000822_1_3039

Subsystem: adipate degradation